Propanoate metabolism in Staphylococcus capitis
Subsystem of 29388.310 (emmamglass/ProbioticsAndWomensHealth), a genome-scale metabolic model of Staphylococcus capitis. It holds 5 reactions and 6 genes.
The model file names no subsystems; reactions are grouped by the subsystem or pathway that their identifiers have in BiGG, VMH, KEGG or MetaCyc, so a group may be only a fragment of its pathway.
Gene identifiers with a prefix, such as scap:AYP1020_1769, appear to be sequence matches in KEGG and can belong to other species.

reaction | equation | compartment | EC | gene rule | PMID
rxn00741_c: 2-Hydroxybutyrate:NAD+ oxidoreductase | 2-Hydroxybutyrate + NAD <=> NADH + H+ + 2-Oxobutyrate | cytosol | 1.1.1.27 | scap:AYP1020_1769 | -
rxn35418_c: ATP:propanoate adenyltransferase | Propionate + ATP => Propionyladenylate + PPi | cytosol | 6.2.1.1, 6.2.1.17 | scap:AYP1020_1785 or scap:AYP1020_1013 | -
rxn35424_c: Propionyladenylate:Coa Propionyltransferase | CoA + Propionyladenylate <=> AMP + H+ + Propionyl-CoA | cytosol | 6.2.1.1, 6.2.1.17 | scap:AYP1020_1785 or scap:AYP1020_1013 | -
rxn28107_c: PTAALT-RXN | Phosphate + Propionyl-CoA <=> Propionyl phosphate + CoA | cytosol | 2.3.1.-, 2.3.1.222, 2.3.1.8 | scap:AYP1020_2338 or orh:Ornrh_2294 | -
rxn28091_c: ATP:propanoate phosphotransferase | ATP + Propionate <=> ADP + Propionyl phosphate | cytosol | 2.7.2.1, 2.7.2.15 | scap:AYP1020_0991 | -